One subsystem of SRR9206218.asm1 (Gibbons-Lab/2021_microbiome_course_data), a genome-scale metabolic model of an organism or community that the file does not name: 6 reactions and 7 genes.
The model file names no subsystems; reactions are grouped by the subsystem or pathway that their identifiers have in BiGG, VMH, KEGG or MetaCyc, so a group may be only a fragment of its pathway.

1. Betaine-aldehyde dehydrogenase, EC 1.2.1.8
   Betaine aldehyde + H2O + NAD+ => Glycine betaine + 2 H+ + NADH  (cytosol)
   Genes: k141_1042_104

2. Glycine-cleavage complex, EC 1.4.4.2
   Glycine + H+ + Lipoylprotein S2X => S Aminomethyldihydrolipoylprotein CH6NS2X + CO2  (cytosol)
   Genes: k141_701_159 or (k141_1343_40 and k141_701_159) or (k141_608_36 and k141_701_159) or (k141_1254_50 and k141_1343_40 and k141_701_159)

3. 2-Oxobutanoate dehydrogenase, cytosolic
   2-Oxobutanoate + CoA + NAD+ => CO2 + NADH + Propanoyl-CoA  (cytosol)
   Genes: k141_1254_50

4. SERDA
   L-Serine => 2-aminoprop-2-enoate + H2O + H+  (cytosol)
   Genes: k141_1309_4

5. APDH
   2-aminoprop-2-enoate + H2O + H+ => Ammonium + Pyruvate  (cytosol)

6. Serine racemase, EC 5.1.1.10, 5.1.1.18
   L-Serine <=> D-Serine  (cytosol)
   Genes: k141_519_26

Genes: k141_1042_104, k141_701_159, k141_1343_40, k141_608_36, k141_1254_50, k141_1309_4, k141_519_26

Subsystem: Glycine, serine and threonine metabolism